One subsystem of AGORA2 Escherichia coli P0299438 6, a genome-scale metabolic model of Escherichia coli P0299438 6, version 2.01: 3 reactions and 1 gene.

- Water + Melibiose → D-Galactose + D-glucose in the cytosol. a-galactosidase (melibiose) (EC 3.2.1.22), encoded by ECP02994386_RS23030. MetaNetX MNXR93706.
- Water + Stachyose ⇌ D-Galactose + Raffinose in the cytosol. a-galactosidase (stachyose) (EC 3.2.1.22), encoded by ECP02994386_RS23030. MetaNetX MNXR35877.
- Water + Raffinose → D-Galactose + Sucrose in the cytosol. Raffinose galactohydrolase (EC 3.2.1.22), encoded by ECP02994386_RS23030. MetaNetX MNXR32322.

Subsystem: Plant polysaccharide degradation